Arginine and proline metabolism in an organism or community that the file does not name
Subsystem of GCF_964240785.1 (pascalaldo/bigg_models_data), a genome-scale metabolic model of an organism or community that the file does not name. It holds 19 reactions and 17 genes.
The model file names no subsystems; reactions are grouped by the subsystem or pathway that their identifiers have in BiGG, VMH, KEGG or MetaCyc, so a group may be only a fragment of its pathway.

1. Acetylornithine deacetylase, EC 3.5.1.14, 3.5.1.16
   N2-Acetyl-L-ornithine + H2O => Acetate + Ornithine  (cytosol)
   Genes: CLOINNGCF_964240785_06235

2. Ornithine carbamoyltransferase, EC 2.1.3.3
   Carbamoyl phosphate + Ornithine <=> L-Citrulline + H+ + Phosphate  (cytosol)
   Genes: CLOINNGCF_964240785_17720

3. Argininosuccinate synthase, EC 6.3.4.5
   L-Aspartate + ATP + L-Citrulline => AMP + N(omega)-(L-Arginino)succinate + H+ + Diphosphate  (cytosol)
   Genes: CLOINNGCF_964240785_17750

4. Argininosuccinate lyase, EC 4.3.2.1
   N(omega)-(L-Arginino)succinate <=> L-Arginine + Fumarate  (cytosol)
   Genes: CLOINNGCF_964240785_17745

5. Acetylornithine transaminase, EC 2.6.1.11
   N2-Acetyl-L-ornithine + 2-Oxoglutarate <=> N-Acetyl-L-glutamate 5-semialdehyde + L-Glutamate  (cytosol)
   Genes: CLOINNGCF_964240785_17725

6. N-acetyl-g-glutamyl-phosphate reductase, EC 1.2.1.38
   N-Acetyl-L-glutamate 5-semialdehyde + NADP+ + Phosphate <=> N-Acetyl-L-glutamyl 5-phosphate + H+ + NADPH  (cytosol)
   Genes: CLOINNGCF_964240785_17740

7. N-acetylglutamate synthase, EC 2.3.1.1
   Acetyl-CoA + L-Glutamate => N-Acetyl-L-glutamate + CoA + H+  (cytosol)
   Genes: CLOINNGCF_964240785_17735

8. Acetylglutamate kinase, EC 2.7.2.8
   N-Acetyl-L-glutamate + ATP => N-Acetyl-L-glutamyl 5-phosphate + ADP  (cytosol)
   Genes: CLOINNGCF_964240785_17730

9. Glutamate 5-kinase, EC 2.7.2.11
   ATP + L-Glutamate => ADP + L-Glutamate 5-phosphate  (cytosol)
   Genes: CLOINNGCF_964240785_15410

10. Glutamate-5-semialdehyde dehydrogenase, EC 1.2.1.41
   L-Glutamate 5-phosphate + H+ + NADPH => L-Glutamate 5-semialdehyde + NADP+ + Phosphate  (cytosol)
   Genes: CLOINNGCF_964240785_15405

11. L-glutamate 5-semialdehyde dehydratase (spontaneous)
   L-Glutamate 5-semialdehyde => 1-Pyrroline-5-carboxylate + H2O + H+  (cytosol)
   Genes: none (spontaneous)

12. Pyrroline-5-carboxylate reductase, EC 1.5.1.2
   1-Pyrroline-5-carboxylate + 2 H+ + NADPH => NADP+ + L-Proline  (cytosol)
   Genes: CLOINNGCF_964240785_15450 or CLOINNGCF_964240785_15865

13. Pyrroline-5-carboxylate reductase(nadh), EC 1.5.1.2, 1.5.99.8
   1-Pyrroline-5-carboxylate + 2 H+ + NADH => NAD+ + L-Proline  (cytosol)
   Genes: CLOINNGCF_964240785_15450 or CLOINNGCF_964240785_15865

14. Aminopeptidase (pro-gly)
   H2O + L-Prolinylglycine => Glycine + L-Proline  (cytosol)
   Genes: CLOINNGCF_964240785_14870

15. Carbamoyl-phosphate synthase (glutamine-hydrolysing), EC 6.3.5.5
   2 ATP + L-Glutamine + H2O + Bicarbonate => 2 ADP + Carbamoyl phosphate + L-Glutamate + 2 H+ + Phosphate  (cytosol)
   Genes: CLOINNGCF_964240785_17755 or (CLOINNGCF_964240785_14740 and CLOINNGCF_964240785_14745)

16. Putrescine Transaminase, EC 2.6.1.29, 2.6.1.82
   2-Oxoglutarate + Putrescine => 4-Aminobutanal + L-Glutamate  (cytosol)

17. Aminobutyraldehyde dehydrogenase, EC 1.2.1.-, 1.2.1.19, 1.2.1.3
   4-Aminobutanal + H2O + NAD+ => 4-Aminobutanoate + 2 H+ + NADH  (cytosol)
   Genes: CLOINNGCF_964240785_05945

18. L hydroxyproline reductase  NADP, EC 1.5.1.12, 1.5.1.2
   L 1 Pyrroline 3 hydroxy 5 carboxylate + 2 H+ + NADPH <=> Trans 4 Hydroxy L proline + NADP+  (cytosol)
   Genes: CLOINNGCF_964240785_15865

19. Trans-4-Hydroxy-L-proline:NAD+ 5-oxidoreductase Arginine and proline metabolism EC:1.5.1.2, EC 1.5.1.12
   Trans 4 Hydroxy L proline + NAD+ <=> L 1 Pyrroline 3 hydroxy 5 carboxylate + 2 H+ + NADH  (cytosol)
   Genes: CLOINNGCF_964240785_15865

Genes: CLOINNGCF_964240785_05945, CLOINNGCF_964240785_17730, CLOINNGCF_964240785_17735, CLOINNGCF_964240785_06235, CLOINNGCF_964240785_17725, CLOINNGCF_964240785_17740, CLOINNGCF_964240785_14870, CLOINNGCF_964240785_17745, CLOINNGCF_964240785_17750, CLOINNGCF_964240785_17755, CLOINNGCF_964240785_14740, CLOINNGCF_964240785_14745, CLOINNGCF_964240785_15405, CLOINNGCF_964240785_15410, CLOINNGCF_964240785_15865, CLOINNGCF_964240785_17720, CLOINNGCF_964240785_15450